Alanine, aspartate and glutamate metabolism in Limosilactobacillus fermentum
Subsystem of Lactobacillus fermentum strain UCO-979C (Tjmoutinho/Lactobacillus), a genome-scale metabolic model of Limosilactobacillus fermentum. It holds 13 reactions and 23 genes.
The model file names no subsystems; reactions are grouped by the subsystem or pathway that their identifiers have in BiGG, VMH, KEGG or MetaCyc, so a group may be only a fragment of its pathway.

1. Succinate-semialdehyde:NADP+ oxidoreductase, EC 1.2.1.16, 1.2.1.79
   H2O + NADP + 4-Oxobutanoate -> NADPH + Succinate + 2 H+  (cytosol)
   Genes: 1613__SBML_DOT#SBML_DOT__peg_._1742

2. N-Acetyl-L-aspartate amidohydrolase, EC 3.5.1.15
   H2O + N-Acetyl-L-aspartate <-> Acetate + L-Aspartate  (cytosol)
   Genes: 1613__SBML_DOT#SBML_DOT__peg_._861

3. L-aspartate:L-glutamine amido-ligase (AMP-forming), EC 6.3.5.4
   H2O + ATP + L-Aspartate + L-Glutamine -> PPi + AMP + L-Glutamate + 2 H+ + L-Asparagine  (cytosol)
   Genes: 1613__SBML_DOT#SBML_DOT__peg_._1875 or 1613__SBML_DOT#SBML_DOT__peg_._2028

4. L-Glutamate:ammonia ligase (ADP-forming), EC 6.3.1.2
   ATP + NH3 + L-Glutamate -> ADP + Phosphate + L-Glutamine + H+  (cytosol)
   Genes: 1613__SBML_DOT#SBML_DOT__peg_._113

5. L-Glutamate:NADP+ oxidoreductase (transaminating), EC 1.4.1.13
   NADP + 2 L-Glutamate <-> NADPH + 2-Oxoglutarate + L-Glutamine + H+  (cytosol)
   Genes: (1613__SBML_DOT#SBML_DOT__peg_._575 or 1613__SBML_DOT#SBML_DOT__peg_._576) and 1613__SBML_DOT#SBML_DOT__peg_._574

6. L-Aspartate:2-oxoglutarate aminotransferase, EC 2.6.1.1
   2-Oxoglutarate + L-Aspartate <-> L-Glutamate + Oxaloacetate  (cytosol)
   Genes: 1613__SBML_DOT#SBML_DOT__peg_._1142 or 1613__SBML_DOT#SBML_DOT__peg_._1475 or 1613__SBML_DOT#SBML_DOT__peg_._1848 or 1613__SBML_DOT#SBML_DOT__peg_._1849 or 1613__SBML_DOT#SBML_DOT__peg_._2231 or 1613__SBML_DOT#SBML_DOT__peg_._2232

7. L-glutamate 1-carboxy-lyase (4-aminobutanoate-forming), EC 4.1.1.15
   L-Glutamate + H+ -> CO2 + GABA  (cytosol)
   Genes: 1613__SBML_DOT#SBML_DOT__peg_._1046 or 1613__SBML_DOT#SBML_DOT__peg_._1047

8. L-Aspartate:ammonia ligase (AMP-forming), EC 6.3.1.1, 6.3.5.4
   ATP + NH3 + L-Aspartate -> PPi + AMP + 2 H+ + L-Asparagine  (cytosol)
   Genes: 1613__SBML_DOT#SBML_DOT__peg_._2355

9. L-Citrulline:L-aspartate ligase (AMP-forming), EC 6.3.4.5
   ATP + L-Aspartate + Citrulline <-> PPi + AMP + 2 H+ + L-Argininosuccinate  (cytosol)
   Genes: 1613__SBML_DOT#SBML_DOT__peg_._805

10. 2-(Nomega-L-arginino)succinate arginine-lyase (fumarate-forming), EC 4.3.2.1
   L-Argininosuccinate <-> L-Arginine + Fumarate  (cytosol)
   Genes: 1613__SBML_DOT#SBML_DOT__peg_._803 or 1613__SBML_DOT#SBML_DOT__peg_._804

11. L-Alanine:glyoxylate aminotransferase, EC 2.6.1.44
   L-Alanine + Glyoxalate <-> Pyruvate + Glycine  (cytosol)
   Genes: (1613__SBML_DOT#SBML_DOT__peg_._1878 or 1613__SBML_DOT#SBML_DOT__peg_._2010) and (1613__SBML_DOT#SBML_DOT__peg_._1878 or 1613__SBML_DOT#SBML_DOT__peg_._2010)

12. Succinate-semialdehyde:NAD+ oxidoreductase, EC 1.2.1.16, 1.2.1.24
   H2O + NAD + 4-Oxobutanoate -> NADH + Succinate + 2 H+  (cytosol)
   Genes: 1613__SBML_DOT#SBML_DOT__peg_._1742

13. Carbon-dioxide:ammonia ligase (ADP-forming,carbamate-phosphorylating), EC 6.3.4.16, 6.3.4.16-
   H2O + 2 ATP + CO2 + NH3 <-> 2 ADP + Phosphate + 3 H+ + Carbamoylphosphate  (cytosol)
   Genes: 1613__SBML_DOT#SBML_DOT__peg_._305

Genes: 1613__SBML_DOT#SBML_DOT__peg_._1742, 1613__SBML_DOT#SBML_DOT__peg_._1875, 1613__SBML_DOT#SBML_DOT__peg_._2028, 1613__SBML_DOT#SBML_DOT__peg_._803, 1613__SBML_DOT#SBML_DOT__peg_._804, 1613__SBML_DOT#SBML_DOT__peg_._861, 1613__SBML_DOT#SBML_DOT__peg_._2355, 1613__SBML_DOT#SBML_DOT__peg_._1878, 1613__SBML_DOT#SBML_DOT__peg_._2010, 1613__SBML_DOT#SBML_DOT__peg_._113, 1613__SBML_DOT#SBML_DOT__peg_._305, 1613__SBML_DOT#SBML_DOT__peg_._1142, 1613__SBML_DOT#SBML_DOT__peg_._1475, 1613__SBML_DOT#SBML_DOT__peg_._1848, 1613__SBML_DOT#SBML_DOT__peg_._1849, 1613__SBML_DOT#SBML_DOT__peg_._2231, 1613__SBML_DOT#SBML_DOT__peg_._2232, 1613__SBML_DOT#SBML_DOT__peg_._1046, 1613__SBML_DOT#SBML_DOT__peg_._1047, 1613__SBML_DOT#SBML_DOT__peg_._805, 1613__SBML_DOT#SBML_DOT__peg_._575, 1613__SBML_DOT#SBML_DOT__peg_._576, 1613__SBML_DOT#SBML_DOT__peg_._574